1496.5622.PATRIC.KEGGprot.bhi (csbl/cdifficile_diet_interactions): Citrate cycle (TCA cycle)
Organism: an organism or community that the file does not name
5 reactions and 6 genes.
The model file names no subsystems; reactions are grouped by the subsystem or pathway that their identifiers have in BiGG, VMH, KEGG or MetaCyc, so a group may be only a fragment of its pathway.
Identifiers like cdf:CD630_10040 are KEGG genes, often of other species, which seem to stand in for this genome's matching genes.

1. Fumarate Hydratase (rxn33856_c), EC 4.2.1.2
   L-Malate <=> Fumarate + H2O  (cytosol)
   Genes: cdf:CD630_10040 or cdf:CD630_10030

2. Complex_II (rxn30643_c), EC 1.3.5.1
   Q + Succinate <=> QH2 + Fumarate  (cytosol)
   Genes: crs:FQB35_04300 or gfe:Gferi_05280

3. Pyruvic Carboxylase (rxn28116_c), EC 6.4.1.1
   ATP + Pyruvate + H2CO3 => ADP + Phosphate + Oxaloacetate + H+  (cytosol)
   Genes: cdf:CD630_00210

4. Aconitate Hydratase (rxn33231_c), EC 4.2.1.3, 4.2.1.4
   Citrate <=> H2O + cis-Aconitate  (cytosol)
   Genes: cdf:CD630_08330

5. Aconitate Hydratase, Cytoplasmic, Putative / Citrate Hydro-Lyase/Aconitase, Putative (rxn34304_c), EC 4.2.1.3
   cis-Aconitate + H2O <=> Isocitrate  (cytosol)
   Genes: cdf:CD630_08330

Genes: cdf:CD630_10040, cdf:CD630_10030, crs:FQB35_04300, gfe:Gferi_05280, cdf:CD630_00210, cdf:CD630_08330